Fatty acid synthesis in Haemophilus influenzae R2846
Subsystem of AGORA 1.03 Haemophilus influenzae R2846, a genome-scale metabolic model of Haemophilus influenzae R2846. It holds 112 reactions and 6 genes.

reaction | equation | compartment | EC | gene rule | PMID
enoyl-[acyl-carrier-protein] reductase (NADH) (n-C10:0) | proton + Nicotinamide adenine dinucleotide - reduced + trans-Dec-2-enoyl-[acyl-carrier protein] -> Decanoyl-ACP (n-C10:0ACP) + Nicotinamide adenine dinucleotide | cytosol | 2.3.1.- | g.545.peg.1541 | -
3-oxoacyl-[acyl-carrier-protein] synthase (n-C12:0) | Decanoyl-ACP (n-C10:0ACP) + proton + Malonyl-[acyl-carrier protein] -> 3-Oxododecanoyl-[acyl-carrier protein] + acyl carrier protein + carbon dioxide | cytosol | 2.3.1.86 | (g.545.peg.1083 and unknown gene) or g.545.peg.952 | -
3-oxoacyl-[acyl-carrier-protein] reductase (n-C12:0) | 3-Oxododecanoyl-[acyl-carrier protein] + proton + Nicotinamide adenine dinucleotide phosphate - reduced <-> (R)-3-Hydroxydodecanoyl-[acyl-carrier protein] + Nicotinamide adenine dinucleotide phosphate | cytosol | 1.1.1.100, 2.3.1.-, 2.3.1.85 | g.545.peg.1390 | -
acyl-[acyl-carrier-protein] synthetase  (n-C12:0) | acyl carrier protein + ATP + laurate -> AMP + Dodecanoyl-ACP (n-C12:0ACP) + Diphosphate | cytosol | 6.2.1. | - | -
3-oxoacyl-[acyl-carrier-protein] synthase (n-C14:0) | Dodecanoyl-ACP (n-C12:0ACP) + proton + Malonyl-[acyl-carrier protein] -> 3-Oxotetradecanoyl-[acyl-carrier protein] + acyl carrier protein + carbon dioxide | cytosol | 2.3.1.86 | (unknown gene and g.545.peg.1083) or g.545.peg.952 | -
3-oxoacyl-[acyl-carrier-protein] reductase (n-C14:0) | 3-Oxotetradecanoyl-[acyl-carrier protein] + proton + Nicotinamide adenine dinucleotide phosphate - reduced <-> (R)-3-Hydroxytetradecanoyl-[acyl-carrier protein] + Nicotinamide adenine dinucleotide phosphate | cytosol | 1.1.1.100, 2.3.1.-, 2.3.1.85 | g.545.peg.1390 | -
Fatty-acyl-ACP synthase (n-C14:0ACP), reversed | acyl carrier protein + carbon dioxide + Water + Myristoyl-ACP (n-C14:0ACP) + 2 Nicotinamide adenine dinucleotide phosphate -> Dodecanoyl-ACP (n-C12:0ACP) + 3 proton + Malonyl-[acyl-carrier protein] + 2 Nicotinamide adenine dinucleotide phosphate - reduced | cytosol | - | unknown gene | -
3-oxoacyl-[acyl-carrier-protein] synthase (n-C10:0) | proton + Malonyl-[acyl-carrier protein] + Octanoyl-ACP (n-C8:0ACP) -> 3-Oxodecanoyl-[acyl-carrier protein] + acyl carrier protein + carbon dioxide | cytosol | 2.3.1.86 | (unknown gene and g.545.peg.1083) or g.545.peg.952 | -
3-oxoacyl-[acyl-carrier-protein] reductase (n-C10:0) | 3-Oxodecanoyl-[acyl-carrier protein] + proton + Nicotinamide adenine dinucleotide phosphate - reduced <-> (R)-3-Hydroxydecanoyl-[acyl-carrier protein] + Nicotinamide adenine dinucleotide phosphate | cytosol | 1.1.1.100, 2.3.1.-, 2.3.1.85 | g.545.peg.1390 | -
10-methyl-undecanoyl-ACPmalonyl-[acyl-carrier-protein] C-acyltransferase (decarboxylating) | 10-methyl-undecanoyl-ACP + proton + Malonyl-[acyl-carrier protein] -> 12-methyl-3-oxo-tridecanoyl-ACP + acyl carrier protein + carbon dioxide | cytosol | - | g.545.peg.1083 and unknown gene | -
12-methyl-3-oxo-tridecanoyl-ACPNADP+ oxidoreductase | 12-methyl-3-oxo-tridecanoyl-ACP + proton + Nicotinamide adenine dinucleotide phosphate - reduced <-> 12-methyl-3-hydroxy-tridecanoyl-ACP + Nicotinamide adenine dinucleotide phosphate | cytosol | - | g.545.peg.1390 | -
10-methyl-dodecanoyl-ACPmalonyl-[acyl-carrier-protein] C-acyltransferase (decarboxylating) | 10-methyl-dodecanoyl-ACP + proton + Malonyl-[acyl-carrier protein] -> 12-methyl-3-oxo-tetra-decanoyl-ACP + acyl carrier protein + carbon dioxide | cytosol | - | unknown gene and g.545.peg.1083 | -
12-methyl-3-oxo-tetra-decanoyl-ACPNADP+ oxidoreductase | 12-methyl-3-oxo-tetra-decanoyl-ACP + proton + Nicotinamide adenine dinucleotide phosphate - reduced <-> 12-methyl-3-hydroxy-tetra-decanoyl-ACP + Nicotinamide adenine dinucleotide phosphate | cytosol | - | g.545.peg.1390 | -
12-methyl-3-hydroxy-tetra-decanoyl-ACP hydro-lyase | 12-methyl-3-hydroxy-tetra-decanoyl-ACP -> 12-methyl-trans-tetra-dec-2-enoyl-ACP + Water | cytosol | - | unknown gene | -
12-methyl-trans-tetra-dec-2-enoyl-ACPNAD+ oxidoreductase (A-specific) | 12-methyl-trans-tetra-dec-2-enoyl-ACP + proton + Nicotinamide adenine dinucleotide - reduced -> 12-methyl-tetra-decanoyl-ACP + Nicotinamide adenine dinucleotide | cytosol | - | g.545.peg.1541 | -
12-methyl-tetra-decanoyl-ACPmalonyl-[acyl-carrier-protein] C-acyltransferase (decarboxylating) | 12-methyl-tetra-decanoyl-ACP + proton + Malonyl-[acyl-carrier protein] -> 14-methyl-3-oxo-hexa-decanoyl-ACP + acyl carrier protein + carbon dioxide | cytosol | - | unknown gene and g.545.peg.1083 | -
14-methyl-3-oxo-hexa-decanoyl-ACPNADP+ oxidoreductase | 14-methyl-3-oxo-hexa-decanoyl-ACP + proton + Nicotinamide adenine dinucleotide phosphate - reduced <-> 14-methyl-3-hydroxy-hexa-decanoyl-ACP + Nicotinamide adenine dinucleotide phosphate | cytosol | - | g.545.peg.1390 | -
14-methyl-3-hydroxy-hexa-decanoyl-ACP hydro-lyase | 14-methyl-3-hydroxy-hexa-decanoyl-ACP -> 14-methyl-trans-hexa-dec-2-enoyl-ACP + Water | cytosol | - | unknown gene | -
14-methyl-trans-hexa-dec-2-enoyl-ACPNAD+ oxidoreductase (A-specific) | 14-methyl-trans-hexa-dec-2-enoyl-ACP + proton + Nicotinamide adenine dinucleotide - reduced -> 14-methyl-hexa-decanoyl-ACP + Nicotinamide adenine dinucleotide | cytosol | - | g.545.peg.1541 | -
11-methyl-dodecanoyl-ACPmalonyl-[acyl-carrier-protein] C-acyltransferase (decarboxylating) | 11-methyl-dodecanoyl-ACP + proton + Malonyl-[acyl-carrier protein] -> 13-methyl-3-oxo-tetra-decanoyl-ACP + acyl carrier protein + carbon dioxide | cytosol | - | unknown gene and g.545.peg.1083 | -
13-methyl-3-oxo-tetra-decanoyl-ACPNADP+ oxidoreductase | 13-methyl-3-oxo-tetra-decanoyl-ACP + proton + Nicotinamide adenine dinucleotide phosphate - reduced <-> 13-methyl-3-hydroxy-tetra-decanoyl-ACP + Nicotinamide adenine dinucleotide phosphate | cytosol | - | g.545.peg.1390 | -
13-methyl-3-hydroxy-tetra-decanoyl-ACP hydro-lyase | 13-methyl-3-hydroxy-tetra-decanoyl-ACP -> 13-methyl-trans-tetra-dec-2-enoyl-ACP + Water | cytosol | - | unknown gene | -
13-methyl-trans-tetra-dec-2-enoyl-ACPNAD+ oxidoreductase (A-specific) | 13-methyl-trans-tetra-dec-2-enoyl-ACP + proton + Nicotinamide adenine dinucleotide - reduced -> 13-methyl-tetra-decanoyl-ACP + Nicotinamide adenine dinucleotide | cytosol | - | g.545.peg.1541 | -
13-methyl-tetra-decanoyl-ACPmalonyl-[acyl-carrier-protein] C-acyltransferase (decarboxylating) | 13-methyl-tetra-decanoyl-ACP + proton + Malonyl-[acyl-carrier protein] -> 15-methyl-3-oxo-hexa-decanoyl-ACP + acyl carrier protein + carbon dioxide | cytosol | - | g.545.peg.1083 and unknown gene | -
15-methyl-3-oxo-hexa-decanoyl-ACPNADP+ oxidoreductase | 15-methyl-3-oxo-hexa-decanoyl-ACP + proton + Nicotinamide adenine dinucleotide phosphate - reduced <-> 15-methyl-3-hydroxy-hexa-decanoyl-ACP + Nicotinamide adenine dinucleotide phosphate | cytosol | - | g.545.peg.1390 | -
15-methyl-3-hydroxy-hexa-decanoyl-ACP hydro-lyase | 15-methyl-3-hydroxy-hexa-decanoyl-ACP -> 15-methyl-trans-hexa-dec-2-enoyl-ACP + Water | cytosol | - | unknown gene | -
15-methyl-trans-hexa-dec-2-enoyl-ACPNAD+ oxidoreductase (A-specific) | 15-methyl-trans-hexa-dec-2-enoyl-ACP + proton + Nicotinamide adenine dinucleotide - reduced -> 15-methyl-hexa-decanoyl-ACP + Nicotinamide adenine dinucleotide | cytosol | - | g.545.peg.1541 | -
3-oxoacyl-[acyl-carrier-protein] synthase (n-C12:1) | cis-dec-3-enoyl-[acyl-carrier protein] (n-C10:1) + proton + Malonyl-[acyl-carrier protein] -> 3-oxo-cis-dodec-5-enoyl-[acyl-carrier protein] + acyl carrier protein + carbon dioxide | cytosol | 2.3.1.41 | - | -
12-methyl-tridecanoyl-ACPmalonyl-[acyl-carrier-protein] C-acyltransferase (decarboxylating) | 12-methyl-tridecanoyl-ACP + proton + Malonyl-[acyl-carrier protein] -> 14-methyl-3-oxo-pentadecanoyl-ACP + acyl carrier protein + carbon dioxide | cytosol | - | unknown gene and g.545.peg.1083 | -
14-methyl-3-oxo-pentadecanoyl-ACPNADP+ oxidoreductase | 14-methyl-3-oxo-pentadecanoyl-ACP + proton + Nicotinamide adenine dinucleotide phosphate - reduced <-> 14-methyl-3-hydroxy-pentadecanoyl-ACP + Nicotinamide adenine dinucleotide phosphate | cytosol | - | g.545.peg.1390 | -
3-oxoacyl-[acyl-carrier-protein] synthase (n-C14:1) | cis-dodec-5-enoyl-[acyl-carrier protein] (n-C12:1) + proton + Malonyl-[acyl-carrier protein] -> 3-oxo-cis-myristol-7-eoyl-[acyl-carrier protein] + acyl carrier protein + carbon dioxide | cytosol | 2.3.1.41 | - | -
3-oxoacyl-[acyl-carrier-protein] synthase (n-C16:0) | proton + Malonyl-[acyl-carrier protein] + Myristoyl-ACP (n-C14:0ACP) -> 3-Oxohexadecanoyl-[acyl-carrier protein] + acyl carrier protein + carbon dioxide | cytosol | 2.3.1.86 | (g.545.peg.1083 and unknown gene) or g.545.peg.952 | -
3-oxoacyl-[acyl-carrier-protein] reductase (n-C16:0) | 3-Oxohexadecanoyl-[acyl-carrier protein] + proton + Nicotinamide adenine dinucleotide phosphate - reduced <-> R-3-hydroxypalmitoyl-[acyl-carrier protein] + Nicotinamide adenine dinucleotide phosphate | cytosol | 1.1.1.100, 2.3.1.-, 2.3.1.85 | g.545.peg.1390 | -
3-oxoacyl-[acyl-carrier-protein] synthase (n-C16:1) | proton + Malonyl-[acyl-carrier protein] + cis-tetradec-7-enoyl-[acyl-carrier protein] (n-C14:1) -> 3-oxo-cis-palm-9-eoyl-[acyl-carrier protein] + acyl carrier protein + carbon dioxide | cytosol | 2.3.1.41 | - | -
3-oxoacyl-[acyl-carrier-protein] synthase (n-C18:0) | proton + Malonyl-[acyl-carrier protein] + Palmitoyl-ACP (n-C16:0ACP) -> 3-Oxooctadecanoyl-[acyl-carrier protein] + acyl carrier protein + carbon dioxide | cytosol | 2.3.1.41 | unknown gene and g.545.peg.1083 | -
3-oxoacyl-[acyl-carrier-protein] reductase (n-C18:0) | 3-Oxooctadecanoyl-[acyl-carrier protein] + proton + Nicotinamide adenine dinucleotide phosphate - reduced <-> (R)-3-Hydroxyoctadecanoyl-[acyl-carrier protein] + Nicotinamide adenine dinucleotide phosphate | cytosol | 1.1.1.100 | g.545.peg.1390 | -
3-oxoacyl-[acyl-carrier-protein] synthase (n-C18:1) | proton + cis-hexadec-9-enoyl-[acyl-carrier protein] (n-C16:1) + Malonyl-[acyl-carrier protein] -> 3-oxo-cis-vacc-11-enoyl-[acyl-carrier protein] + acyl carrier protein + carbon dioxide | cytosol | 2.3.1.179 | - | -
2-methylpropionyl-ACPmalonyl-[acyl-carrier-protein] C-acyltransferase (decarboxylating) | 2-methylpropionyl-ACP,isobutyryl-ACP + proton + Malonyl-[acyl-carrier protein] -> 4-methyl-3-oxo-pentanoyl-ACP + acyl carrier protein + carbon dioxide | cytosol | - | unknown gene and g.545.peg.1083 | -
4-methyl-3-oxo-pentanoyl-ACPNADP+ oxidoreductase | 4-methyl-3-oxo-pentanoyl-ACP + proton + Nicotinamide adenine dinucleotide phosphate - reduced <-> 4-methyl-3-hydroxy-pentanoyl-ACP + Nicotinamide adenine dinucleotide phosphate | cytosol | - | g.545.peg.1390 | -
3-methylbutanoyl-ACPmalonyl-[acyl-carrier-protein] C-acyltransferase (decarboxylating) | 3-methylbutanoyl-ACP,isovaleryl-ACP + proton + Malonyl-[acyl-carrier protein] -> 5-methyl-3-oxo-hexanoyl-ACP + acyl carrier protein + carbon dioxide | cytosol | - | unknown gene and g.545.peg.1083 | -
5-methyl-3-oxo-hexanoyl-ACPNADP+ oxidoreductase | 5-methyl-3-oxo-hexanoyl-ACP + proton + Nicotinamide adenine dinucleotide phosphate - reduced <-> 5-methyl-3-hydroxy-hexanoyl-ACP + Nicotinamide adenine dinucleotide phosphate | cytosol | - | g.545.peg.1390 | -
5-methyl-3-hydroxy-hexanoyl-ACP hydro-lyase | 5-methyl-3-hydroxy-hexanoyl-ACP -> 5-methyl-trans-hex-2-enoyl-ACP + Water | cytosol | - | unknown gene | -
5-methyl-trans-hex-2-enoyl-ACPNAD+ oxidoreductase (A-specific) | 5-methyl-trans-hex-2-enoyl-ACP + proton + Nicotinamide adenine dinucleotide - reduced -> 5-methyl-hexanoyl-ACP + Nicotinamide adenine dinucleotide | cytosol | - | g.545.peg.1541 | -
5-methyl-hexanoyl-ACPmalonyl-[acyl-carrier-protein] C-acyltransferase (decarboxylating) | 5-methyl-hexanoyl-ACP + proton + Malonyl-[acyl-carrier protein] -> 7-methyl-3-oxo-octanoyl-ACP + acyl carrier protein + carbon dioxide | cytosol | - | unknown gene and g.545.peg.1083 | -
7-methyl-3-oxo-octanoyl-ACPNADP+ oxidoreductase | 7-methyl-3-oxo-octanoyl-ACP + proton + Nicotinamide adenine dinucleotide phosphate - reduced <-> 7-methyl-3-hydroxy-octanoyl-ACP + Nicotinamide adenine dinucleotide phosphate | cytosol | - | g.545.peg.1390 | -
7-methyl-3-hydroxy-octanoyl-ACP hydro-lyase | 7-methyl-3-hydroxy-octanoyl-ACP -> 7-methyl-trans-oct-2-enoyl-ACP + Water | cytosol | - | unknown gene | -
7-methyl-trans-oct-2-enoyl-ACPNAD+ oxidoreductase (A-specific) | 7-methyl-trans-oct-2-enoyl-ACP + proton + Nicotinamide adenine dinucleotide - reduced -> 7-methyl-octanoyl-ACP + Nicotinamide adenine dinucleotide | cytosol | - | g.545.peg.1541 | -
7-methyl-octanoyl-ACPmalonyl-[acyl-carrier-protein] C-acyltransferase (decarboxylating) | 7-methyl-octanoyl-ACP + proton + Malonyl-[acyl-carrier protein] -> 9-methyl-3-oxo-decanoyl-ACP + acyl carrier protein + carbon dioxide | cytosol | - | unknown gene and g.545.peg.1083 | -
9-methyl-3-oxo-decanoyl-ACPNADP+ oxidoreductase | 9-methyl-3-oxo-decanoyl-ACP + proton + Nicotinamide adenine dinucleotide phosphate - reduced <-> 9-methyl-3-hydroxy-decanoyl-ACP + Nicotinamide adenine dinucleotide phosphate | cytosol | - | g.545.peg.1390 | -
9-methyl-3-hydroxy-decanoyl-ACP hydro-lyase | 9-methyl-3-hydroxy-decanoyl-ACP -> 9-methyl-trans-dec-2-enoyl-ACP + Water | cytosol | - | unknown gene | -
9-methyl-trans-dec-2-enoyl-ACPNAD+ oxidoreductase (A-specific) | 9-methyl-trans-dec-2-enoyl-ACP + proton + Nicotinamide adenine dinucleotide - reduced -> 9-methyl-decanoyl-ACP + Nicotinamide adenine dinucleotide | cytosol | - | g.545.peg.1541 | -
9-methyl-decanoyl-ACPmalonyl-[acyl-carrier-protein] C-acyltransferase (decarboxylating) | 9-methyl-decanoyl-ACP + proton + Malonyl-[acyl-carrier protein] -> 11-methyl-3-oxo-dodecanoyl-ACP + acyl carrier protein + carbon dioxide | cytosol | - | g.545.peg.1083 and unknown gene | -
11-methyl-3-oxo-dodecanoyl-ACPNADP+ oxidoreductase | 11-methyl-3-oxo-dodecanoyl-ACP + proton + Nicotinamide adenine dinucleotide phosphate - reduced <-> 11-methyl-3-hydroxy-dodecanoyl-ACP + Nicotinamide adenine dinucleotide phosphate | cytosol | - | g.545.peg.1390 | -
11-methyl-3-hydroxy-dodecanoyl-ACP hydro-lyase | 11-methyl-3-hydroxy-dodecanoyl-ACP -> 11-methyl-trans-dodec-2-enoyl-ACP + Water | cytosol | - | unknown gene | -
11-methyl-trans-dodec-2-enoyl-ACPNAD+ oxidoreductase (A-specific) | 11-methyl-trans-dodec-2-enoyl-ACP + proton + Nicotinamide adenine dinucleotide - reduced -> 11-methyl-dodecanoyl-ACP + Nicotinamide adenine dinucleotide | cytosol | - | g.545.peg.1541 | -
4-methyl-3-oxo-hexanoyl-ACPmalonyl-[acyl-carrier-protein] C-acyltransferase (decarboxylating) | 2-methylbutanoyl-ACP,2-methylbutyryl-ACP + proton + Malonyl-[acyl-carrier protein] -> 4-methyl-3-oxo-hexanoyl-ACP + acyl carrier protein + carbon dioxide | cytosol | - | unknown gene and g.545.peg.1083 | -
4-methyl-3-oxo-hexanoyl-ACPNADP+ oxidoreductase | 4-methyl-3-oxo-hexanoyl-ACP + proton + Nicotinamide adenine dinucleotide phosphate - reduced <-> 4-methyl-3-hydroxy-hexanoyl-ACP + Nicotinamide adenine dinucleotide phosphate | cytosol | - | g.545.peg.1390 | -
4-methyl-3-hydroxy-hexanoyl-ACP hydro-lyase | 4-methyl-3-hydroxy-hexanoyl-ACP -> 4-methyl-trans-hex-2-enoyl-ACP + Water | cytosol | - | unknown gene | -
4-methyl-trans-hex-2-enoyl-ACPNAD+ oxidoreductase (A-specific) | 4-methyl-trans-hex-2-enoyl-ACP + proton + Nicotinamide adenine dinucleotide - reduced -> 4-methyl-hexanoyl-ACP + Nicotinamide adenine dinucleotide | cytosol | - | g.545.peg.1541 | -
4-methyl-hexanoyl-ACPmalonyl-[acyl-carrier-protein] C-acyltransferase (decarboxylating) | 4-methyl-hexanoyl-ACP + proton + Malonyl-[acyl-carrier protein] -> 6-methyl-3-oxo-octanoyl-ACP + acyl carrier protein + carbon dioxide | cytosol | - | g.545.peg.1083 and unknown gene | -
6-methyl-3-oxo-octanoyl-ACPNADP+ oxidoreductase | 6-methyl-3-oxo-octanoyl-ACP + proton + Nicotinamide adenine dinucleotide phosphate - reduced <-> 6-methyl-3-hydroxy-octanoyl-ACP + Nicotinamide adenine dinucleotide phosphate | cytosol | - | g.545.peg.1390 | -
6-methyl-3-hydroxy-octanoyl-ACP hydro-lyase | 6-methyl-3-hydroxy-octanoyl-ACP -> 6-methyl-trans-oct-2-enoyl-ACP + Water | cytosol | - | unknown gene | -
6-methyl-trans-oct-2-enoyl-ACPNAD+ oxidoreductase (A-specific) | 6-methyl-trans-oct-2-enoyl-ACP + proton + Nicotinamide adenine dinucleotide - reduced -> 6-methyl-octanoyl-ACP + Nicotinamide adenine dinucleotide | cytosol | - | g.545.peg.1541 | -
6-methyl-octanoyl-ACPmalonyl-[acyl-carrier-protein] C-acyltransferase (decarboxylating) | 6-methyl-octanoyl-ACP + proton + Malonyl-[acyl-carrier protein] -> 8-methyl-3-oxo-decanoyl-ACP + acyl carrier protein + carbon dioxide | cytosol | - | unknown gene and g.545.peg.1083 | -
8-methyl-3-oxo-decanoyl-ACPNADP+ oxidoreductase | 8-methyl-3-oxo-decanoyl-ACP + proton + Nicotinamide adenine dinucleotide phosphate - reduced <-> 8-methyl-3-hydroxy-decanoyl-ACP + Nicotinamide adenine dinucleotide phosphate | cytosol | - | g.545.peg.1390 | -
8-methyl-3-hydroxy-decanoyl-ACP hydro-lyase | 8-methyl-3-hydroxy-decanoyl-ACP -> 8-methyl-trans-dec-2-enoyl-ACP + Water | cytosol | - | unknown gene | -
8-methyl-trans-dec-2-enoyl-ACPNAD+ oxidoreductase (A-specific) | 8-methyl-trans-dec-2-enoyl-ACP + proton + Nicotinamide adenine dinucleotide - reduced -> 8-methyl-decanoyl-ACP + Nicotinamide adenine dinucleotide | cytosol | - | g.545.peg.1541 | -
8-methyl-decanoyl-ACPmalonyl-[acyl-carrier-protein] C-acyltransferase (decarboxylating) | 8-methyl-decanoyl-ACP + proton + Malonyl-[acyl-carrier protein] -> 10-methyl-3-oxo-dodecanoyl-ACP + acyl carrier protein + carbon dioxide | cytosol | - | unknown gene and g.545.peg.1083 | -
10-methyl-3-oxo-dodecanoyl-ACPNADP+ oxidoreductase | 10-methyl-3-oxo-dodecanoyl-ACP + proton + Nicotinamide adenine dinucleotide phosphate - reduced <-> 10-methyl-3-hydroxy-dodecanoyl-ACP + Nicotinamide adenine dinucleotide phosphate | cytosol | - | g.545.peg.1390 | -
10-methyl-3-hydroxy-dodecanoyl-ACP hydro-lyase | 10-methyl-3-hydroxy-dodecanoyl-ACP -> 10-methyl-trans-dodec-2-enoyl-ACP + Water | cytosol | - | unknown gene | -
10-methyl-trans-dodec-2-enoyl-ACPNAD+ oxidoreductase (A-specific) | 10-methyl-trans-dodec-2-enoyl-ACP + proton + Nicotinamide adenine dinucleotide - reduced -> 10-methyl-dodecanoyl-ACP + Nicotinamide adenine dinucleotide | cytosol | - | g.545.peg.1541 | -
4-methyl-pentanoyl-ACPmalonyl-[acyl-carrier-protein] C-acyltransferase (decarboxylating) | 4-methyl-pentanoyl-ACP + proton + Malonyl-[acyl-carrier protein] -> 6-methyl-3-oxo-heptanoyl-ACP + acyl carrier protein + carbon dioxide | cytosol | - | unknown gene and g.545.peg.1083 | -
6-methyl-3-oxo-heptanoyl-ACPNADP+ oxidoreductase | 6-methyl-3-oxo-heptanoyl-ACP + proton + Nicotinamide adenine dinucleotide phosphate - reduced <-> 6-methyl-3-hydroxy-heptanoyl-ACP + Nicotinamide adenine dinucleotide phosphate | cytosol | - | g.545.peg.1390 | -
3-oxoacyl-[acyl-carrier-protein] synthase (n-C6:0) | Butyryl-ACP (n-C4:0ACP) + proton + Malonyl-[acyl-carrier protein] -> 3-Oxohexanoyl-[acyl-carrier protein] + acyl carrier protein + carbon dioxide | cytosol | 2.3.1.86 | (g.545.peg.1083 and unknown gene) or g.545.peg.952 | -
3-oxoacyl-[acyl-carrier-protein] reductase (n-C6:0) | 3-Oxohexanoyl-[acyl-carrier protein] + proton + Nicotinamide adenine dinucleotide phosphate - reduced <-> (R)-3-Hydroxyhexanoyl-[acyl-carrier protein] + Nicotinamide adenine dinucleotide phosphate | cytosol | 1.1.1.100, 2.3.1.-, 2.3.1.85 | g.545.peg.1390 | -
6-methyl-heptanoyl-ACPmalonyl-[acyl-carrier-protein] C-acyltransferase (decarboxylating) | 6-methyl-heptanoyl-ACP + proton + Malonyl-[acyl-carrier protein] -> 8-methyl-3-oxo-nonanoyl-ACP + acyl carrier protein + carbon dioxide | cytosol | - | unknown gene and g.545.peg.1083 | -
8-methyl-3-oxo-nonanoyl-ACPNADP+ oxidoreductase | 8-methyl-3-oxo-nonanoyl-ACP + proton + Nicotinamide adenine dinucleotide phosphate - reduced <-> 8-methyl-3-hydroxy-nonanoyl-ACP + Nicotinamide adenine dinucleotide phosphate | cytosol | - | g.545.peg.1390 | -
3-oxoacyl-[acyl-carrier-protein] synthase (n-C8:0) | proton + Hexanoyl-ACP (n-C6:0ACP) + Malonyl-[acyl-carrier protein] -> 3-Oxooctanoyl-[acyl-carrier protein] + acyl carrier protein + carbon dioxide | cytosol | 2.3.1.86 | (unknown gene and g.545.peg.1083) or g.545.peg.952 | -
3-oxoacyl-[acyl-carrier-protein] reductase (n-C8:0) | 3-Oxooctanoyl-[acyl-carrier protein] + proton + Nicotinamide adenine dinucleotide phosphate - reduced <-> (R)-3-Hydroxyoctanoyl-[acyl-carrier protein] + Nicotinamide adenine dinucleotide phosphate | cytosol | 1.1.1.100, 2.3.1.-, 2.3.1.85 | g.545.peg.1390 | -
8-methyl-nonanoyl-ACPmalonyl-[acyl-carrier-protein] C-acyltransferase (decarboxylating) | 8-methyl-nonanoyl-ACP + proton + Malonyl-[acyl-carrier protein] -> 10-methyl-3-oxo-undecanoyl-ACP + acyl carrier protein + carbon dioxide | cytosol | - | g.545.peg.1083 and unknown gene | -
10-methyl-3-oxo-undecanoyl-ACPNADP+ oxidoreductase | 10-methyl-3-oxo-undecanoyl-ACP + proton + Nicotinamide adenine dinucleotide phosphate - reduced <-> 10-methyl-3-hydroxy-undecanoyl-ACP + Nicotinamide adenine dinucleotide phosphate | cytosol | - | g.545.peg.1390 | -
beta-ketoacyl-ACP synthase | Acetyl-ACP + proton + Malonyl-[acyl-carrier protein] -> acyl carrier protein + Acetoacetyl-ACP + carbon dioxide | cytosol | 2.3.1.-, 2.3.1.179, 2.3.1.180 | (g.545.peg.1083 and unknown gene) or g.545.peg.952 | -
3-oxoacyl-[acyl-carrier-protein] reductase (n-C4:0) | Acetoacetyl-ACP + proton + Nicotinamide adenine dinucleotide phosphate - reduced <-> (3R)-3-Hydroxyacyl-[acyl-carrier protein] + Nicotinamide adenine dinucleotide phosphate | cytosol | 1.1.1.100 | g.545.peg.1390 | -
3-hydroxy-palmetoyl-ACP synthesis | 2 proton + Malonyl-[acyl-carrier protein] + Myristoyl-ACP (n-C14:0ACP) + Nicotinamide adenine dinucleotide phosphate - reduced -> R-3-hydroxypalmitoyl-[acyl-carrier protein] + acyl carrier protein + carbon dioxide + Nicotinamide adenine dinucleotide phosphate | cytosol | - | - | -
10-methyl-trans-undec-2-enoyl-ACPNAD+ oxidoreductase (A-specific) | 10-methyl-trans-undec-2-enoyl-ACP + proton + Nicotinamide adenine dinucleotide - reduced -> 10-methyl-undecanoyl-ACP + Nicotinamide adenine dinucleotide | cytosol | - | g.545.peg.1541 | -
enoyl-[acyl-carrier-protein] reductase (NADH) (n-C12:0) | proton + Nicotinamide adenine dinucleotide - reduced + trans-Dodec-2-enoyl-[acyl-carrier protein] -> Dodecanoyl-ACP (n-C12:0ACP) + Nicotinamide adenine dinucleotide | cytosol | 2.3.1.- | g.545.peg.1541 | -
enoyl-[acyl-carrier-protein] reductase (NADH) (n-C12:1) | proton + Nicotinamide adenine dinucleotide - reduced + trans-3-cis-5-dodecenoyl-[acyl-carrier protein] -> cis-dodec-5-enoyl-[acyl-carrier protein] (n-C12:1) + Nicotinamide adenine dinucleotide | cytosol | 1.3.1.9 | - | -
12-methyl-trans-tridec-2-enoyl-ACPNAD+ oxidoreductase (A-specific) | 12-methyl-trans-tridec-2-enoyl-ACP + proton + Nicotinamide adenine dinucleotide - reduced -> 12-methyl-tridecanoyl-ACP + Nicotinamide adenine dinucleotide | cytosol | - | g.545.peg.1541 | -
enoyl-[acyl-carrier-protein] reductase (NADH) (n-C14:0) | proton + Nicotinamide adenine dinucleotide - reduced + trans-Tetradec-2-enoyl-[acyl-carrier protein] -> Myristoyl-ACP (n-C14:0ACP) + Nicotinamide adenine dinucleotide | cytosol | 2.3.1.- | g.545.peg.1541 | -
enoyl-[acyl-carrier-protein] reductase (NADH) (n-C14:1) | proton + Nicotinamide adenine dinucleotide - reduced + trans-3-cis-7-myristoleoyl-[acyl-carrier protein] -> Nicotinamide adenine dinucleotide + cis-tetradec-7-enoyl-[acyl-carrier protein] (n-C14:1) | cytosol | 1.3.1.9 | - | -
14-methyl-trans-pentadec-2-enoyl-ACPNAD+ oxidoreductase (A-specific) | 14-methyl-trans-pentadec-2-enoyl-ACP + proton + Nicotinamide adenine dinucleotide - reduced -> 14-methyl-pentadecanoyl-ACP + Nicotinamide adenine dinucleotide | cytosol | - | g.545.peg.1541 | -
enoyl-[acyl-carrier-protein] reductase (NADH) (n-C16:0) | proton + Nicotinamide adenine dinucleotide - reduced + trans-Hexadec-2-enoyl-[acyl-carrier protein] -> Nicotinamide adenine dinucleotide + Palmitoyl-ACP (n-C16:0ACP) | cytosol | 1.3.1.9 | g.545.peg.1541 | -
enoyl-[acyl-carrier-protein] reductase (NADH) (n-C16:1) | proton + Nicotinamide adenine dinucleotide - reduced + trans-3-cis-9-palmitoleoyl-[acyl-carrier protein] -> cis-hexadec-9-enoyl-[acyl-carrier protein] (n-C16:1) + Nicotinamide adenine dinucleotide | cytosol | 1.3.1.9 | - | -
enoyl-[acyl-carrier-protein] reductase (NADH) (n-C18:0) | proton + Nicotinamide adenine dinucleotide - reduced + trans-octadec-2-enoyl-[acyl-carrier protein] -> Nicotinamide adenine dinucleotide + Octadecanoyl-ACP (n-C18:0ACP) | cytosol | 1.3.1.9 | g.545.peg.1541 | -
enoyl-[acyl-carrier-protein] reductase (NADH) (n-C18:1) | proton + Nicotinamide adenine dinucleotide - reduced + trans-3-cis-11-vacceoyl-[acyl-carrier protein] -> Nicotinamide adenine dinucleotide + cis-octadec-11-enoyl-[acyl-carrier protein] (n-C18:1) | cytosol | 1.3.1.9 | - | -
enoyl-[acyl-carrier-protein] reductase (NADH) (n-C4:0) | But-2-enoyl-[acyl-carrier protein] + proton + Nicotinamide adenine dinucleotide - reduced -> Butyryl-ACP (n-C4:0ACP) + Nicotinamide adenine dinucleotide | cytosol | 2.3.1.- | g.545.peg.1541 | -
4-methyl-trans-pent-2-enoyl-ACPNAD+ oxidoreductase (A-specific) | 4-methyl-trans-pent-2-enoyl-ACP + proton + Nicotinamide adenine dinucleotide - reduced -> 4-methyl-pentanoyl-ACP + Nicotinamide adenine dinucleotide | cytosol | - | g.545.peg.1541 | -
enoyl-[acyl-carrier-protein] reductase (NADH) (n-C6:0) | proton + Nicotinamide adenine dinucleotide - reduced + trans-Hex-2-enoyl-[acyl-carrier protein] -> Hexanoyl-ACP (n-C6:0ACP) + Nicotinamide adenine dinucleotide | cytosol | 2.3.1.- | g.545.peg.1541 | -
6-methyl-trans-hept-2-enoyl-ACPNAD+ oxidoreductase (A-specific) | 6-methyl-trans-hept-2-enoyl-ACP + proton + Nicotinamide adenine dinucleotide - reduced -> 6-methyl-heptanoyl-ACP + Nicotinamide adenine dinucleotide | cytosol | - | g.545.peg.1541 | -
enoyl-[acyl-carrier-protein] reductase (NADH) (n-C8:0) | proton + Nicotinamide adenine dinucleotide - reduced + trans-Oct-2-enoyl-[acyl-carrier protein] -> Nicotinamide adenine dinucleotide + Octanoyl-ACP (n-C8:0ACP) | cytosol | 2.3.1.- | g.545.peg.1541 | -
8-methyl-trans-non-2-enoyl-ACPNAD+ oxidoreductase (A-specific) | 8-methyl-trans-non-2-enoyl-ACP + proton + Nicotinamide adenine dinucleotide - reduced -> 8-methyl-nonanoyl-ACP + Nicotinamide adenine dinucleotide | cytosol | - | g.545.peg.1541 | -
fatty-acid--CoA ligase (tetradecanoate) | ATP + Coenzyme A + tetradecanoate (n-C14:0) <-> AMP + Diphosphate + Tetradecanoyl-CoA (n-C14:0CoA) | cytosol | - | g.545.peg.832 or g.545.peg.1416 | -
fatty-acid--CoA ligase (hexadecanoate) | ATP + Coenzyme A + Hexadecanoate (n-C16:0) <-> AMP + Palmitoyl-CoA (n-C16:0CoA) + Diphosphate | cytosol | 6.2.1.3 | g.545.peg.1416 or g.545.peg.832 | -
Fatty-Acid- Coenzyme A Ligase (Hexadecenoate) | ATP + Coenzyme A + Hexadecenoate (n-C16:1) <-> AMP + Hexadecenoyl-CoA (n-C16:1CoA) + Diphosphate | cytosol | - | g.545.peg.1416 or g.545.peg.832 | -
fatty-acid--CoA ligase (octadecanoate) | ATP + Coenzyme A + octadecanoate (n-C18:0) <-> AMP + Diphosphate + Stearoyl-CoA (n-C18:0CoA) | cytosol | 6.2.1.3 | g.545.peg.832 or g.545.peg.1416 | -
fatty-acid--CoA ligase (octadecenoate) | ATP + Coenzyme A + octadecenoate (n-C18:1) <-> AMP + Octadecenoyl-CoA (n-C18:1CoA) + Diphosphate | cytosol | - | g.545.peg.832 or g.545.peg.1416 | -
fatty-acid--CoA ligase (ANTEISO15) | ATP + Coenzyme A + Fatty acid (Anteiso-C15:0) <-> fa4coa,Anteiso-C15:0 CoA Anteisopentadecanoyl-CoA + AMP + Diphosphate | cytosol | - | g.545.peg.832 or g.545.peg.1416 | -
fatty-acid--CoA ligase (ANTEISO17) | ATP + Coenzyme A + Fatty acid (Anteiso-C17:0) <-> fa12coa,Anteiso-C17:0 CoA Anteisoheptadecanoyl-CoA + AMP + Diphosphate | cytosol | - | g.545.peg.1416 or g.545.peg.832 | -
fatty-acid--CoA ligase (ISO14) | ATP + Coenzyme A + Fatty acid (Iso-C14:0) <-> AMP + fa1coa,Iso-C14:0 CoA Isotetradecanoyl-CoA + Diphosphate | cytosol | - | g.545.peg.1416 or g.545.peg.832 | -
fatty-acid--CoA ligase (ISO15) | ATP + Coenzyme A + Fatty acid (Iso-C15:0) <-> AMP + fa3coa,Iso-C15:0 CoA Isopentadecanoyl-CoA + Diphosphate | cytosol | - | g.545.peg.1416 or g.545.peg.832 | -
fatty-acid--CoA ligase (ISO16) | ATP + Coenzyme A + Fatty acid (iso-C16:0) <-> AMP + fa6coa,Iso-C16:0 CoA Isohexadecanoyl-CoA + Diphosphate | cytosol | - | g.545.peg.832 or g.545.peg.1416 | -
fatty-acid--CoA ligase (ISO17) | ATP + Coenzyme A + Fatty acid (Iso-C17:0) <-> AMP + fa11coa, Iso-C17:0 CoA Isoheptadecanoyl-CoA + Diphosphate | cytosol | - | g.545.peg.832 or g.545.peg.1416 | -

Genes: g.545.peg.1390, g.545.peg.1083, g.545.peg.952, g.545.peg.1541, g.545.peg.832, g.545.peg.1416